# Glycolysis / Gluconeogenesis - Shewanella baltica OS223
KEGG pathway sbp00010
Organism: Shewanella baltica OS223 (Prokaryotes > Bacteria > other Gammaproteobacteria > Shewanella)
Genes are placed on KEGG's reference pathway by orthology. The organism may not use every step.
Class: Metabolism > Carbohydrate metabolism

Glycolysis is the process of converting glucose into pyruvate and generating small amounts of ATP (energy) and NADH (reducing power). It is a central pathway that produces important precursor metabolites: six-carbon compounds of glucose-6P and fructose-6P and three-carbon compounds of glycerone-P, glyceraldehyde-3P, glycerate-3P, phosphoenolpyruvate, and pyruvate. Acetyl-CoA, another important precursor metabolite, is produced by oxidative decarboxylation of pyruvate. When the enzyme genes of this pathway are examined in completely sequenced genomes, the reaction steps of three-carbon compounds from glycerone-P to pyruvate form a conserved core module, which is found in almost all organisms and which sometimes contains operon structures in bacterial genomes. Gluconeogenesis is a synthesis pathway of glucose from noncarbohydrate precursors. It is essentially a reversal of glycolysis with minor variations of alternative paths.

## Gluconeogenesis, oxaloacetate => fructose-6P (module M00003, complete in this genome)
1. Oxaloacetate => Phosphoenolpyruvate. ATP + Oxaloacetate <=> ADP + Phosphoenolpyruvate + CO2 (R00341, EC 4.1.1.49). Catalysed by phosphoenolpyruvate carboxykinase (ATP): Sbal223_0148.
2. Phosphoenolpyruvate <=> 2-Phospho-D-glycerate. 2-Phospho-D-glycerate <=> Phosphoenolpyruvate + H2O (R00658, EC 4.2.1.11). Catalysed by enolase 1/2/3: Sbal223_1237.
3. 2-Phospho-D-glycerate <=> 3-Phospho-D-glycerate (R01518, EC 5.4.2.12). Catalysed by 2,3-bisphosphoglycerate-independent phosphoglycerate mutase: Sbal223_0047.
4. 3-Phospho-D-glycerate <=> 3-Phospho-D-glyceroyl phosphate. ATP + 3-Phospho-D-glycerate <=> ADP + 3-Phospho-D-glyceroyl phosphate (R01512, EC 2.7.2.3). Catalysed by phosphoglycerate kinase: Sbal223_3463.
5. 3-Phospho-D-glyceroyl phosphate <=> D-Glyceraldehyde 3-phosphate. D-Glyceraldehyde 3-phosphate + Orthophosphate + NAD+ <=> 3-Phospho-D-glyceroyl phosphate + NADH + H+ (R01061, EC 1.2.1.12). Catalysed by glyceraldehyde 3-phosphate dehydrogenase (phosphorylating): Sbal223_2229, Sbal223_2231.
6. D-Glyceraldehyde 3-phosphate <=> Glycerone phosphate (R01015, EC 5.3.1.1). Catalysed by triosephosphate isomerase (TIM): Sbal223_1124.
7. Glycerone phosphate + D-Glyceraldehyde 3-phosphate <=> D-Fructose 1,6-bisphosphate. D-Fructose 1,6-bisphosphate <=> Glycerone phosphate + D-Glyceraldehyde 3-phosphate (R01068, EC 4.1.2.13). Catalysed by fructose-bisphosphate aldolase, class II: Sbal223_3462.
8. D-Fructose 1,6-bisphosphate => D-Fructose 6-phosphate. D-Fructose 1,6-bisphosphate + H2O <=> D-Fructose 6-phosphate + Orthophosphate (R00762, EC 3.1.3.11). Catalysed by fructose-1,6-bisphosphatase I: Sbal223_3663.

## Pyruvate oxidation, pyruvate => acetyl-CoA (module M00307, complete in this genome)
1. Pyruvate + Thiamin diphosphate => 2-(alpha-Hydroxyethyl)thiamine diphosphate. Pyruvate + Thiamin diphosphate <=> 2-(alpha-Hydroxyethyl)thiamine diphosphate + CO2 (R00014, EC 1.2.4.1). Catalysed by pyruvate dehydrogenase E1 component: Sbal223_3856.
2. 2-(alpha-Hydroxyethyl)thiamine diphosphate + Enzyme N6-(lipoyl)lysine <=> [Dihydrolipoyllysine-residue acetyltransferase] S-acetyldihydrolipoyllysine + Thiamin diphosphate (R03270, EC 1.2.4.1). Catalysed by pyruvate dehydrogenase E1 component: Sbal223_3856.
3. [Dihydrolipoyllysine-residue acetyltransferase] S-acetyldihydrolipoyllysine <=> Acetyl-CoA + Enzyme N6-(dihydrolipoyl)lysine. Acetyl-CoA + Enzyme N6-(dihydrolipoyl)lysine <=> CoA + [Dihydrolipoyllysine-residue acetyltransferase] S-acetyldihydrolipoyllysine (R02569, EC 2.3.1.12). Catalysed by pyruvate dehydrogenase E2 component (dihydrolipoyllysine-residue acetyltransferase): Sbal223_3855.
  Alternative to steps 1-3: Pyruvate => Acetyl-CoA. Pyruvate + CoA + NAD+ <=> Acetyl-CoA + CO2 + NADH + H+ (R00209, EC 1.2.1.104). Catalysed by pyruvate dehydrogenase E1 component: Sbal223_3856; dihydrolipoyl dehydrogenase: Sbal223_3854; pyruvate dehydrogenase E2 component (dihydrolipoyllysine-residue acetyltransferase): Sbal223_3855.
4. Enzyme N6-(dihydrolipoyl)lysine <=> Enzyme N6-(lipoyl)lysine. Enzyme N6-(dihydrolipoyl)lysine + NAD+ <=> Enzyme N6-(lipoyl)lysine + NADH + H+ (R07618, EC 1.8.1.4). Catalysed by dihydrolipoyl dehydrogenase: Sbal223_3854.

## Glycolysis (Embden-Meyerhof pathway), glucose => pyruvate (module M00001, partly present)
1. alpha-D-Glucose => alpha-D-Glucose 6-phosphate. ATP + alpha-D-Glucose <=> ADP + alpha-D-Glucose 6-phosphate (R01786, EC 2.7.1.2). Catalysed by glucokinase: Sbal223_2948.
2. alpha-D-Glucose 6-phosphate <=> D-Fructose 6-phosphate (R13199, EC 5.3.1.9). Catalysed by glucose-6-phosphate isomerase: Sbal223_3246.
3. D-Fructose 6-phosphate => D-Fructose 1,6-bisphosphate. Reaction R00756 or R05805. No gene is listed for this step.
4. D-Fructose 1,6-bisphosphate <=> Glycerone phosphate + D-Glyceraldehyde 3-phosphate. Reaction R01068 (Sbal223_3462), as in step 7 of module M00003.
5. Glycerone phosphate <=> D-Glyceraldehyde 3-phosphate. Reaction R01015 (Sbal223_1124), as in step 6 of module M00003.
6. D-Glyceraldehyde 3-phosphate <=> 3-Phospho-D-glyceroyl phosphate. Reaction R01061 (Sbal223_2229, Sbal223_2231), as in step 5 of module M00003.
7. 3-Phospho-D-glyceroyl phosphate <=> 3-Phospho-D-glycerate. Reaction R01512 (Sbal223_3463), as in step 4 of module M00003.
8. 3-Phospho-D-glycerate <=> 2-Phospho-D-glycerate. Reaction R01518 (Sbal223_0047), as in step 3 of module M00003.
9. 2-Phospho-D-glycerate <=> Phosphoenolpyruvate. Reaction R00658 (Sbal223_1237), as in step 2 of module M00003.
10. Phosphoenolpyruvate => Pyruvate. ATP + Pyruvate <=> ADP + Phosphoenolpyruvate (R00200, EC 2.7.1.40). Catalysed by pyruvate kinase: Sbal223_2256.

## Further reactions
  alpha-D-Glucose <=> beta-D-Glucose (R01602, EC 5.1.3.3). Catalysed by aldose 1-epimerase: Sbal223_0656, Sbal223_2146.
  beta-D-Glucose => beta-D-Glucose 6-phosphate. ATP + beta-D-Glucose <=> ADP + beta-D-Glucose 6-phosphate (R01600, EC 2.7.1.2). Catalysed by glucokinase: Sbal223_2948.
  alpha-D-Glucose 6-phosphate <=> beta-D-Glucose 6-phosphate (R02739, EC 5.1.3.15, 5.3.1.9). Catalysed by glucose-6-phosphate 1-epimerase: Sbal223_2567; glucose-6-phosphate isomerase: Sbal223_3246.
  alpha-D-Glucose 6-phosphate <=> beta-D-Fructose 6-phosphate (R02740, EC 5.3.1.9). Catalysed by glucose-6-phosphate isomerase: Sbal223_3246.
  Pyruvate <=> Phosphoenolpyruvate. ATP + Pyruvate + H2O <=> AMP + Phosphoenolpyruvate + Orthophosphate (R00199, EC 2.7.9.2). Catalysed by pyruvate, water dikinase: Sbal223_1863.
  Acetate => Acetyl-CoA. ATP + Acetate + CoA <=> AMP + Diphosphate + Acetyl-CoA (R00235, EC 6.2.1.1). Catalysed by acetyl-CoA synthetase: Sbal223_2532.
  Acetaldehyde <=> Acetate. Acetaldehyde + NADP+ + H2O <=> Acetate + NADPH + H+ (R00711, EC 1.2.1.-). Catalysed by aldehyde dehydrogenase: Sbal223_0252.
  Ethanol <=> Acetaldehyde. Ethanol + NADP+ <=> Acetaldehyde + NADPH + H+ (R00746, EC 1.1.1.2). Catalysed by alcohol dehydrogenase (NADP+): Sbal223_3610.
  Ethanol <=> Acetaldehyde. Ethanol + NAD+ <=> Acetaldehyde + NADH + H+ (R00754, EC 1.1.1.1). Catalysed by S-(hydroxymethyl)glutathione dehydrogenase / alcohol dehydrogenase: Sbal223_1940; acetaldehyde dehydrogenase / alcohol dehydrogenase: Sbal223_2371; alcohol dehydrogenase: Sbal223_3038.
  D-Glucose 1-phosphate <=> alpha-D-Glucose 6-phosphate (R00959, EC 5.4.2.2). Catalysed by phosphoglucomutase: Sbal223_2238.
  D-Glucose => alpha-D-Glucose 6-phosphate. Protein N(pi)-phospho-L-histidine + D-Glucose <=> Protein histidine + alpha-D-Glucose 6-phosphate (R02738, EC 2.7.1.199). Catalysed by sugar PTS system EIIA component: Sbal223_1996; glucose PTS system EIICB or EIICBA component: Sbal223_2908.
  Salicin => Salicin 6-phosphate. Protein N(pi)-phospho-L-histidine + Salicin <=> Protein histidine + Salicin 6-phosphate (R04394, EC 2.7.1.-). Catalysed by sugar PTS system EIIA component: Sbal223_1996.
  Arbutin => Arbutin 6-phosphate. Protein N(pi)-phospho-L-histidine + Arbutin <=> Protein histidine + Arbutin 6-phosphate (R05132, EC 2.7.1.-). Catalysed by sugar PTS system EIIA component: Sbal223_1996.

## Compounds on the reference map, across all species
Pyruvate; Acetyl-CoA; D-Glucose; Acetate; Oxaloacetate; Thiamin diphosphate; Phosphoenolpyruvate; Acetaldehyde; D-Fructose 6-phosphate; D-Glucose 1-phosphate; Glycerone phosphate; D-Glyceraldehyde 3-phosphate; (S)-Lactate; 3-Phospho-D-glycerate; beta-D-Glucose; 3-Phospho-D-glyceroyl phosphate; alpha-D-Glucose; D-Fructose 1,6-bisphosphate; Ethanol; 2-Phospho-D-glycerate; alpha-D-Glucose 6-phosphate; 2,3-Bisphospho-D-glycerate; beta-D-Glucose 6-phosphate; Salicin; 2-(alpha-Hydroxyethyl)thiamine diphosphate; Arbutin; Arbutin 6-phosphate; Salicin 6-phosphate; Enzyme N6-(lipoyl)lysine; Enzyme N6-(dihydrolipoyl)lysine; [Dihydrolipoyllysine-residue acetyltransferase] S-acetyldihydrolipoyllysine

## Modules complete in this genome
  Glycolysis, core module involving three-carbon compounds (M00002)
  Gluconeogenesis, oxaloacetate => fructose-6P (M00003)
  Pyruvate oxidation, pyruvate => acetyl-CoA (M00307)

## Related pathways
  Citrate cycle (TCA cycle); Pentose phosphate pathway; Starch and sucrose metabolism; Pyruvate metabolism; Propanoate metabolism; Carbon fixation by Calvin cycle
